Cardiolipin Biosynthesis CL(14:0/19:0/i-19:0/a-21:0) (SMP0201549)

Organism: Homo sapiens
Category: Metabolite Pathway / Metabolic

Description
Cardiolipin (CL) is an important component of the inner mitochondrial membrane where it constitutes about 20% of the total lipid composition. It is essential for the optimal function of numerous enzymes that are involved in mitochondrial energy metabolism (Wikipedia). Cardiolipin biosynthesis occurs mainly in the mitochondria, but there also exists an alternative synthesis route for CDP-diacylglycerol that takes place in the endoplasmic reticulum. This second route may supplement this pathway. All membrane-localized enzymes are coloured dark green in the image. First, dihydroxyacetone phosphate (or glycerone phosphate) from glycolysis is used by the cytosolic enzyme glycerol-3-phosphate dehydrogenase [NAD(+)] to synthesize sn-glycerol 3-phosphate. Second, the mitochondrial outer membrane enzyme glycerol-3-phosphate acyltransferase esterifies an acyl-group to the sn-1 position of sn-glycerol 3-phosphate to form 1-acyl-sn-glycerol 3-phosphate (lysophosphatidic acid or LPA). Third, the enzyme 1-acyl-sn-glycerol-3-phosphate acyltransferase converts LPA into phosphatidic acid (PA or 1,2-diacyl-sn-glycerol 3-phosphate) by esterifying an acyl-group to the sn-2 position of the glycerol backbone. PA is then transferred to the inner mitochondrial membrane to continue cardiolipin synthesis. Fourth, magnesium-dependent phosphatidate cytidylyltransferase catalyzes the conversion of PA into CDP-diacylglycerol. Fifth, CDP-diacylglycerol--glycerol-3-phosphate 3-phosphatidyltransferase synthesizes phosphatidylglycerophosphate (PGP). Sixth, phosphatidylglycerophosphatase and protein-tyrosine phosphatase dephosphorylates PGP to form phosphatidylglycerol (PG). Last, cardiolipin synthase catalyzes the synthesis of cardiolipin by transferring a phosphatidyl group from a second CDP-diacylglycerol to PG. It requires a divalent metal cation cofactor.

Proteins
Glycerol-3-phosphate dehydrogenase [NAD(+)], cytoplasmic (GPD1, P21695); 1-Acyl-sn-glycerol-3-phosphate acyltransferase epsilon (AGPAT5, Q9NUQ2); Phosphatidate cytidylyltransferase 2 (CDS2, O95674); CDP-diacylglycerol--glycerol-3-phosphate 3-phosphatidyltransferase, mitochondrial (PGS1, Q32NB8); Phosphatidylglycerophosphatase and protein-tyrosine phosphatase 1 (PTPMT1, Q8WUK0); Cardiolipin synthase (CRLS1, Q9UJA2); Glycerol-3-phosphate acyltransferase

Genes in the diagram
GPAM

Metabolites
CDP-DG(i-19:0/a-21:0); Coenzyme A; Cytidine monophosphate; Cytidine triphosphate; Dihydroxyacetone phosphate; Glycerol 3-phosphate; Hydrogen Ion; LysoPA(14:0/0:0); NAD; NADH; Nonadecanoyl-CoA; PG(16:0/16:0); PGP(14:0/19:0); Phosphate; Pyrophosphate; Tetradecanoyl-CoA ; Water

Reactions among these elements
1. Dihydroxyacetone phosphate + NADH => Glycerol 3-phosphate + NAD; catalysed by Glycerol-3-phosphate dehydrogenase [NAD(+)], cytoplasmic (GPD1)
2. Tetradecanoyl-CoA  + Glycerol 3-phosphate => Coenzyme A + LysoPA(14:0/0:0); catalysed by Glycerol-3-phosphate acyltransferase (GPAM), glycerol-3-phosphate acyltransferase

References
PMID 16678169, PMID 21173190, PMID 22409430, PMID 18238778, PMID 24549054, PMID 7772607, PMID 14702039, PMID 17974005